. (ModelSEED/MicrobiomeNotebooks): Pentose and glucuronate interconversions
Organism: Bacteroides caccae ATCC 43185
18 reactions and 20 genes.
The model file names no subsystems; reactions are grouped by the subsystem or pathway that their identifiers have in BiGG, VMH, KEGG or MetaCyc, so a group may be only a fragment of its pathway.

- H2O + 2 NAD + UDP-glucose <=> 2 NADH + 3 H+ + UDPglucuronate in the cytosol. UDP-glucose:NAD+ 6-oxidoreductase (EC 1.1.1.22), encoded by BGJBIG_13145 or BGJBIG_13185 or BGJBIG_13585 or BGJBIG_18775.
- ATP + D-Ribulose => ADP + H+ + D-Ribulose5-phosphate in the cytosol. ATP:D-ribulose 5-phosphotransferase (EC 2.7.1.16, 2.7.1.47), encoded by BGJBIG_10370.
- 5-Dehydro-4-deoxy-D-glucuronate <=> 2,5-Diketo-3-deoxy-D-gluconate in the cytosol. 5-Dehydro-4-deoxy-D-glucuronate ketol-isomerase (EC 5.3.1.17), encoded by BGJBIG_03810 or BGJBIG_07105.
- NAD + 2-keto-3-deoxygluconate <=> NADH + H+ + 2,5-Diketo-3-deoxy-D-gluconate in the cytosol. 2-Dehydro-3-deoxy-D-gluconate:NAD+ 5-oxidoreductase (EC 1.1.1.125, 1.1.1.127), encoded by BGJBIG_03815.
- L-Arabinose <=> L-Ribulose in the cytosol. L-Arabinose aldose-ketose-isomerase (EC 5.3.1.4), encoded by BGJBIG_10375.
- ATP + L-Ribulose => ADP + H+ + L-ribulose-5-phosphate in the cytosol. ATP:L-ribulose 5-phosphotransferase (EC 2.7.1.16), encoded by BGJBIG_10370.
- L-ribulose-5-phosphate <=> D-Xylulose5-phosphate in the cytosol. L-ribulose-5-phosphate 4-epimerase (EC 5.1.3.4), encoded by BGJBIG_10380.
- Xylose <=> D-Lyxulose in the cytosol. D-xylose aldose-ketose-isomerase (EC 5.3.1.5), encoded by BGJBIG_13450.
- ATP + D-Lyxulose => ADP + H+ + D-Xylulose5-phosphate in the cytosol. ATP:D-xylulose 5-phosphotransferase (EC 2.7.1.17), encoded by BGJBIG_13445.
- D-Galacturonate <=> D-Tagaturonate in the cytosol. D-Galacturonate aldose-ketose-isomerase (EC 5.3.1.12), encoded by BGJBIG_13555.
- NAD + D-Altronate <=> NADH + H+ + D-Tagaturonate in the cytosol. D-Altronate:NAD+ 3-oxidoreductase (EC 1.1.1.58), encoded by BGJBIG_13565.
- galacturonate <=> D-Tagaturonate in the cytosol. D-Galacturonate aldose-ketose-isomerase (EC 5.3.1.12), encoded by BGJBIG_13555.
- ATP + L-Lyxulose => ADP + H+ + L-Xylulose 1-phosphate in the cytosol. ATP:L-xylulose 1-phosphotransferase (EC 2.7.1.5), encoded by BGJBIG_05775 or BGJBIG_09870.
- D-Altronate => H2O + 2-keto-3-deoxygluconate in the cytosol. D-altronate hydro-lyase (2-dehydro-3-deoxy-D-gluconate-forming) (EC 4.2.1.7), encoded by BGJBIG_14720.
- NAD + D-Mannonate <=> NADH + H+ + D-Fructuronate in the cytosol. D-Mannonate:NAD+ 5-oxidoreductase (EC 1.1.1.57), encoded by BGJBIG_15635.
- Glucuronate <=> D-Fructuronate in the cytosol. D-glucuronate aldose-ketose-isomerase (EC 5.3.1.12), encoded by BGJBIG_13555.
- D-Mannonate => H2O + 2-keto-3-deoxygluconate in the cytosol. D-mannonate hydro-lyase (EC 4.2.1.8), encoded by BGJBIG_15630.
- L-Lyxulose <=> L-Lyxose in the cytosol. L-lyxose aldose-ketose-isomerase (EC 5.3.1.-), encoded by BGJBIG_05780.